One subsystem of Path2Models BMID000000141376, a genome-scale metabolic model of Phenylobacterium zucineum (strain HLK1): 2 reactions and 3 genes.
The model assigns no subsystems; reactions are grouped by the KEGG pathway of their KEGG reaction, so a group may be only a fragment of its pathway. Arrows are two-way because the pipeline did not curate directions.

1. retinol:NAD+ oxidoreductase, EC 1.1.1.1, 1.1.1.105
   H(+) + NADH(2-) + retinal <-> all-trans-retinol + NAD(+)  (intracellular)
   Genes: PHZ_c0845 or PHZ_c2025 or PHZ_c2794

2. retinol: NADP+ oxidoreductase, EC 1.1.1.-, 1.1.1.105, 1.1.1.300
   H(+) + retinal + NADPH <-> all-trans-retinol + NADP(+)  (intracellular)
   Genes: PHZ_c0845 or PHZ_c2025 or PHZ_c2794

Subsystem: Retinol metabolism